# RNA degradation - Yersinia pseudotuberculosis ATCC 6904
KEGG pathway ypq03018
Organism: Yersinia pseudotuberculosis ATCC 6904 (Prokaryotes > Bacteria > Enterobacteria > Yersinia)
The steps and any description are KEGG's general ones. This genome's genes are matched to them by orthology.
Class: Genetic Information Processing > Folding, sorting and degradation

[Genes]
  rppH (DJ40_3442): RNA pyrophosphohydrolase [K08311; EC 3.6.1.-]
  DJ40_4063: ribonuclease, Rne/Rng family domain protein [K08300; EC 3.1.26.12]
  DJ40_2259: DEAD/DEAH box helicase family protein [K03732; EC 5.6.2.7]
  eno (DJ40_1618): phosphopyruvate hydratase [K01689; EC 4.2.1.11]
  pnp (DJ40_1904): polyribonucleotide nucleotidyltransferase [K00962; EC 2.7.7.8]
  rhlE (DJ40_1027): ATP-dependent RNA helicase rhlE [K11927; EC 5.6.2.7]
  rnr (DJ40_1971): ribonuclease R [K12573; EC 3.1.13.1]
  deaD (DJ40_1902): cold-shock DEAD box protein A [K05592; EC 5.6.2.7]
  recQ (DJ40_2218): ATP-dependent DNA helicase RecQ [K03654; EC 5.6.2.4]
  rho (DJ40_2257): transcription termination factor Rho [K03628]
  pfkA (DJ40_2349): 6-phosphofructokinase [K00850; EC 2.7.1.11]
  dnaK (DJ40_1756): chaperone protein DnaK [K04043]
  groL (DJ40_2002): chaperonin GroL [K04077; EC 5.6.1.7]
  hfq (DJ40_1978): RNA chaperone Hfq [K03666]
  ppk1 (DJ40_3739): polyphosphate kinase 1 [K00937; EC 2.7.4.1]
  pcnB (DJ40_1640): poly(A) polymerase [K00970; EC 2.7.7.19]
